Lactobacillus reuteri strain 105i (Tjmoutinho/Lactobacillus): Valine, leucine and isoleucine degradation
Organism: Limosilactobacillus reuteri
6 reactions and 3 genes.
The model file names no subsystems; reactions are grouped by the subsystem or pathway that their identifiers have in BiGG, VMH, KEGG or MetaCyc, so a group may be only a fragment of its pathway.

- NAD + 2-methyl-3-hydroxy-butyryl-CoA <=> NADH + H+ + 2-Methylacetoacetyl-CoA in the cytosol. (2S,3S)-3-hydroxy-2-methylbutanoyl-CoA:NAD+ oxidoreductase (EC 1.1.1.178, 1.1.1.35), encoded by 1598_._341_._peg_._182 or 1598_._341_._peg_._182.
- Acetyl-CoA + Propionyl-CoA <=> CoA + 2-Methylacetoacetyl-CoA in the cytosol. acetyl-CoA:propanoyl-CoA 2-C-acetyltransferase (EC 2.3.1.16, 2.3.1.9), encoded by 1598_._341_._peg_._1569.
- L-Leucine <=> L-beta-Leucine in the cytosol. (2S)-alpha-Leucine 2,3-aminomutase (EC 5.4.3.7), encoded by 1598_._341_._peg_._2136.
- 2-methyl-3-hydroxy-butyryl-CoA => H2O + Tiglyl-CoA in the cytosol. (2S,3S)-3-Hydroxy-2-methylbutanoyl-CoA hydro-liase (EC 4.2.1.17), no gene assigned.
- HMG-CoA => H2O + 3-Methylglutaconyl-CoA in the cytosol. (S)-3-Hydroxy-3-methylglutaryl-CoA hydro-lyase (trans-3-methylglutaconyl-CoA-forming) (EC 4.2.1.18), no gene assigned.
- ADP + Phosphate + H+ + 3-Methylglutaconyl-CoA => ATP + H2CO3 + Dimethylacryloyl-CoA in the cytosol. 3-Methylcrotonoyl-CoA:carbon-dioxide ligase (ADP-forming) (EC 6.4.1.4), no gene assigned.